Primary bile acid biosynthesis in Lactiplantibacillus plantarum
Subsystem of Lactobacillus plantarum strain RI-265 (Tjmoutinho/Lactobacillus), a genome-scale metabolic model of Lactiplantibacillus plantarum. It holds 6 reactions and 5 genes.
The model file names no subsystems; reactions are grouped by the subsystem or pathway that their identifiers have in BiGG, VMH, KEGG or MetaCyc, so a group may be only a fragment of its pathway.

1. chenodeoxycholoyltaurine amidohydrolase, EC 3.5.1.24, 3.5.1.74
   H2O + Taurochenodeoxycholate <-> Taurine + Chenodiol  (cytosol)
   Genes: 1590_._622_._peg_._886

2. Taurocholate amidohydrolase, EC 3.5.1.24
   H2O + Taurocholate <-> Taurine + Cholate  (cytosol)
   Genes: 1590_._622_._peg_._886

3. Glycocholate amidohydrolase, EC 3.5.1.24
   H2O + Glycocholate <-> Glycine + Cholate  (cytosol)
   Genes: 1590_._622_._peg_._886

4. Glycochenodeoxycholate amidohydrolase, EC 3.5.1.24
   H2O + Glycochenodeoxycholate <-> Glycine + Chenodiol  (cytosol)
   Genes: 1590_._622_._peg_._886

5. 3alpha,7alpha,12alpha-trihydroxy-5beta-cholanoyl-CoA:propanoyl-CoA C-acyltransferase, EC 2.3.1.176
   Propionyl-CoA + Choloyl-CoA <-> CoA + 3alpha,7alpha,12alpha-Trihydroxy-5beta-24-oxocholestanoyl-CoA  (cytosol)
   Genes: 1590_._622_._peg_._2102 or 1590_._622_._peg_._2575 or 1590_._622_._peg_._843 or 1590_._622_._peg_._94

6. Propanoyl-CoA:acetyl-CoA C-acyltransferase, EC 2.3.1.176
   Propionyl-CoA + Chenodeoxycholoyl-CoA <-> CoA + 3alpha,7alpha-Dihydroxy-5beta-24-oxocholestanoyl-CoA  (cytosol)
   Genes: 1590_._622_._peg_._2102 or 1590_._622_._peg_._2575 or 1590_._622_._peg_._843 or 1590_._622_._peg_._94

Genes: 1590_._622_._peg_._886, 1590_._622_._peg_._2102, 1590_._622_._peg_._2575, 1590_._622_._peg_._843, 1590_._622_._peg_._94